Organism: Prevotella albensis DSM 11370 = JCM 12258
Category: Metabolic
Propagated by homology from PW002072

## Summary
Adenosine is first incorporated into the cytosol through either a nupG or a nupC transporter. Once in the cytosol, adenosine is degraded into adenine by reacting with a water and a adenosine nucleosidase, releasing a D-ribofuranose and a adenine. The adenine then reacts with a PRPP through a adenine phosphoribosyltransferase resulting in the release of a pyrophosphate and an AMP . The AMP in turn reacts with a water molecule through a AMP nucleosidase resulting in the release of a D-ribofuranose 5-phosphate and a adenine.

Pathway: Adenine and Adenosine Salvage III (PW548717)